One subsystem of Alcanivorax-pacificus (paromita98/RECONSTRUCTION-OF-GENOME-SCALE-METABOLIC-MODEL), a genome-scale metabolic model of Isoalcanivorax pacificus: 4 reactions and 3 genes.

1. L-Glutamate:ammonia ligase (ADP-forming), EC 6.3.1.2
   NH3 + ATP + L-Glutamate → Phosphate + H+ + ADP + L-Glutamine  (cytosol)
   Genes: NZ_CP004387_1_2773371_2774696 or NZ_CP004387_1_320832_322229

2. L-Aspartate ammonia-lyase, EC 4.3.1.1
   L-Aspartate → NH3 + Fumarate  (cytosol)
   Genes: NZ_CP004387_1_4141861_4140509

3. glutamine synthetase, putative, EC 6.3.1.2
   NH3 + ATP + Undecaprenyl-diphospho-N-acetylmuramoyl-(N-acetylglucosamine)-L-alanyl-D-glutamyl-L-lysyl-D-alanyl-D-alanine → Phosphate + H+ + ADP + Undecaprenyl-diphospho-N-acetylmuramoyl-(N-acetylglucosamine)-L-alanyl-D-glutaminyl-L-lysyl-D-alanyl-D-alanine  (cytosol)
   Genes: NZ_CP004387_1_2773371_2774696 or NZ_CP004387_1_320832_322229

4. glutamine synthetase, putative, EC 6.3.1.2
   NH3 + ATP + Undecaprenyl-diphospho-N-acetylmuramoyl--N-acetylglucosamine-L-ala-D-glu-meso-2-6-diaminopimeloyl-D-ala-D-ala → Phosphate + H+ + ADP + Undecaprenyl-diphospho-N-acetylmuramoyl-(N-acetylglucosamine)-L-alanyl-D-glutaminyl-meso-2,6-diaminopimeloyl-D-alanyl-D-alanine  (cytosol)
   Genes: NZ_CP004387_1_2773371_2774696 or NZ_CP004387_1_320832_322229

Genes: NZ_CP004387_1_2773371_2774696, NZ_CP004387_1_320832_322229, NZ_CP004387_1_4141861_4140509

Subsystem: L-aspartate degradation II (aerobic)